Reactions with no subsystem in Helicobacter pylori ELS37
Subsystem of Path2Models BMID000000141035, a genome-scale metabolic model of Helicobacter pylori ELS37. It holds 12 reactions and 21 genes.

1. succinate:acceptor oxidoreductase, EC 1.3.99.1
   AH2 + fumarate(2-) <=> succinate(2-) + an oxidized electron acceptor  (intracellular)
   Genes: HPELS_05820 or HPELS_05825 or HPELS_05830

2. O3-acetyl-L-serine:thiosulfate 2-amino-2-carboxyethyltransferase (reducing, L-cysteine-forming), EC 2.5.1.47, 2.5.1.49, 4.2.99.8
   H(+) + thioredoxin + trioxidosulfanidosulfate(1-) + O-acetyl-L-serine zwitterion <=> thioredoxin disulfide + acetate + L-cysteine zwitterion + HSO(3)(-)  (intracellular)
   Genes: HPELS_00565

3. citrate oxaloacetate-lyase (forming acetate from the pro-S carboxymethyl group of citrate), EC 4.1.3.6
   citrate <=> acetate + oxaloacetate  (intracellular)
   Genes: HPELS_00120

4. methanol:hydrogen-peroxide oxidoreductase, EC 1.11.1.21, 1.11.1.6, 1.11.1.7
   2 H2O + formaldehyde <=> methanol + hydrogen peroxide  (intracellular)
   Genes: HPELS_02155 or HPELS_04440

5. Cystathionine L-homocysteine-lyase (deaminating), EC 4.4.1.8
   H2O + cystathionine <=> homocysteine zwitterion + NH4(+) + pyruvate  (intracellular)
   Genes: HPELS_00560

6. pyruvate:NAD+ 2-oxidoreductase (CoA-acetylating), EC 1.2.1.-, 1.2.1.51, 1.2.4.1, 1.8.1.4, 2.3.1.12
   CoA + pyruvate + NAD(+) <=> NADH(2-) + CO(2) + acetyl-CoA(4-)  (intracellular)
   Genes: HPELS_01115 or HPELS_01120 or HPELS_01125 or HPELS_01130

7. Acetyl-CoA:carbon-dioxide ligase (ADP-forming), EC 6.4.1.2
   acetyl-CoA(4-) + Carboxybiotin-carboxyl-carrier protein <=> malonyl-CoA(5-) + Holo-[carboxylase]  (intracellular)
   Genes: HPELS_01270 or HPELS_01275 or HPELS_01750 or HPELS_03785

8. biotin-carboxyl-carrier-protein:carbon-dioxide ligase (ADP-forming), EC 6.3.4.14
   ATP + bicarbonate + Holo-[carboxylase] <=> Carboxybiotin-carboxyl-carrier protein + ADP + phosphate  (intracellular)
   Genes: HPELS_01270 or HPELS_01275 or HPELS_01750 or HPELS_03785

9. 2-Oxoglutarate dehydrogenase complex, EC 1.2.1.52, 1.2.4.2, 1.8.1.4, 2.3.1.61
   CoA + 2-oxoglutarate + NAD(+) <=> NADH(2-) + CO(2) + succinyl-CoA(5-)  (intracellular)
   Genes: HPELS_03610 or HPELS_03615 or HPELS_03620 or HPELS_03625

10. 2-oxoglutarate:[dihydrolipoyllysine-residue succinyltransferase]-lipoyllysine 2-oxidoreductase (decarboxylating, acceptor-succinylating), EC 1.2.4.2
   2 H(+) + 2-oxoglutarate + Enzyme N6-(lipoyl)lysine <=> CO(2) + [Dihydrolipoyllysine-residue succinyltransferase] S-succinyldihydrolipoyllysine  (intracellular)
   Genes: HPELS_03610 or HPELS_03615 or HPELS_03620 or HPELS_03625

11. citrate hydroxymutase, EC 4.2.1.3
   isocitrate(3-) <=> citrate  (intracellular)
   Genes: HPELS_02615

12. BIOMASS_REACTION
   glycine + L-tyrosine zwitterion + L-aspartate(1-) + L-lysinium(1+) + L-threonine zwitterion + L-isoleucine zwitterion + L-leucine zwitterion + L-valine zwitterion + L-argininium(1+) + L-asparagine zwitterion + glutamate(1-) + L-glutamine zwitterion + L-proline + L-histidine zwitterion + L-alanine zwitterion + L-serine + L-cysteine zwitterion + L-methionine zwitterion + L-phenylalanine + L-tryptophan zwitterion + AMP + GMP(3-) + CMP + UMP(2-) + dAMP + dGMP(2-) + dCMP(2-) + dTMP + glycogen + ATP => ADP + phosphate + biomass  (biomass)